One subsystem of Phyllobacterium_sp_MAG_01_testmultiplegenomes (TheMEMOLab/SalmonMicrobialGenomeAtlas_SMGA), a genome-scale metabolic model of an organism or community that the file does not name: 3 reactions and 8 genes.

1. Aminobutyraldehyde Dehydrogenase, EC 1.2.1.-, 1.2.1.19, 1.2.1.3
   4-Aminobutanal + H2O + NAD+ → 4-Aminobutanoate + 2 H+ + NADH  (cytosol)
   Genes: (Phyllobacterium_sp._MAG_01__testmultiplegenomes.RAST.CDS.1128 or Phyllobacterium_sp._MAG_01__testmultiplegenomes.RAST.CDS.1501 or Phyllobacterium_sp._MAG_01__testmultiplegenomes.RAST.CDS.3244 or Phyllobacterium_sp._MAG_01__testmultiplegenomes.RAST.CDS.1675 or Phyllobacterium_sp._MAG_01__testmultiplegenomes.RAST.CDS.1041 or Phyllobacterium_sp._MAG_01__testmultiplegenomes.RAST.CDS.1837 or Phyllobacterium_sp._MAG_01__testmultiplegenomes.RAST.CDS.3725) or Phyllobacterium_sp._MAG_01__testmultiplegenomes.RAST.CDS.4100

2. 4-Aminobutyraldehyde:nad[c]+ oxidoreductase
   4-Aminobutanal + H2O + NADP+ ⇌ 4-Aminobutanoate + 2 H+ + NADPH  (cytosol)
   Genes: Phyllobacterium_sp._MAG_01__testmultiplegenomes.RAST.CDS.1128 or Phyllobacterium_sp._MAG_01__testmultiplegenomes.RAST.CDS.3244 or Phyllobacterium_sp._MAG_01__testmultiplegenomes.RAST.CDS.1501 or Phyllobacterium_sp._MAG_01__testmultiplegenomes.RAST.CDS.1675 or Phyllobacterium_sp._MAG_01__testmultiplegenomes.RAST.CDS.1041 or Phyllobacterium_sp._MAG_01__testmultiplegenomes.RAST.CDS.1837 or Phyllobacterium_sp._MAG_01__testmultiplegenomes.RAST.CDS.3725

3. Beta-Aminopropion Aldehyde:NAD+ Oxidoreductase
   beta-Aminopropion aldehyde + H2O + NAD+ → beta-alanine + 2 H+ + NADH  (cytosol)
   Genes: Phyllobacterium_sp._MAG_01__testmultiplegenomes.RAST.CDS.1501 or Phyllobacterium_sp._MAG_01__testmultiplegenomes.RAST.CDS.3244 or Phyllobacterium_sp._MAG_01__testmultiplegenomes.RAST.CDS.1675 or Phyllobacterium_sp._MAG_01__testmultiplegenomes.RAST.CDS.1128 or Phyllobacterium_sp._MAG_01__testmultiplegenomes.RAST.CDS.1041 or Phyllobacterium_sp._MAG_01__testmultiplegenomes.RAST.CDS.3725 or Phyllobacterium_sp._MAG_01__testmultiplegenomes.RAST.CDS.1837

Subsystem: Beta-alanine metabolism